Methane metabolism in Methylobacterium populi (strain ATCC BAA-705 / NCIMB 13946 / BJ001)
Subsystem of Path2Models BMID000000140864, a genome-scale metabolic model of Methylobacterium populi (strain ATCC BAA-705 / NCIMB 13946 / BJ001). It holds 40 reactions and 102 genes.
The model assigns no subsystems; reactions are grouped by the KEGG pathway of their KEGG reaction, so a group may be only a fragment of its pathway. Arrows are two-way because the pipeline did not curate directions.

1. D-fructose-1,6-bisphosphate D-glyceraldehyde-3-phosphate-lyase (glycerone-phosphate-forming), EC 4.1.2.13
   D-fructofuranose 1,6-bisphosphate(4-) ⇌ D-glyceraldehyde 3-phosphate + glycerone phosphate  (intracellular)
   Genes: fba [Mpop_2325] or MetaCyc_GHMI_2372_MONOMER
   KEGG R01068, R01070

2. ATP:glycerone phosphotransferase, EC 2.7.1.29
   H(+) + ADP + glycerone phosphate ⇌ ATP + glycerone  (intracellular)
   Genes: MPOP_RS04855 [Mpop_0963] or MetaCyc_GHMI_990_MONOMER
   KEGG R01011

3. D-Fructose-1,6-bisphosphate 1-phosphohydrolase, EC 3.1.3.11
   H2O + D-fructofuranose 1,6-bisphosphate(4-) ⇌ beta-D-fructofuranose 6-phosphate(2-) + phosphate  (intracellular)
   Genes: MPOP_RS04595 [Mpop_0919] or glpX [Mpop_1921] or MetaCyc_GHMI_939_MONOMER or MetaCyc_GHMI_1965_MONOMER
   KEGG R00762, R04780

4. ATP:D-fructose-6-phosphate 1-phosphotransferase, EC 2.7.1.11
   H(+) + D-fructofuranose 1,6-bisphosphate(4-) + ADP ⇌ ATP + beta-D-fructofuranose 6-phosphate(2-)  (intracellular)
   Genes: MPOP_RS04595 [Mpop_0919] or glpX [Mpop_1921]
   KEGG R00756, R04779

5. 3-Phosphoserine:2-oxoglutarate aminotransferase, EC 2.6.1.52
   2-oxoglutarate + O-phospho-L-serine ⇌ 3-phospho-hydroxypyruvate + L-glutamate  (intracellular)
   Genes: MPOP_RS03185 [Mpop_0638] or MetaCyc_GHMI_650_MONOMER
   KEGG R04173

6. 3-Phospho-D-glycerate:NAD+ 2-oxidoreductase, EC 1.1.1.95
   H(+) + NADH(2-) + 3-phospho-hydroxypyruvate ⇌ 3-phospho-D-glycerate + NAD(+)  (intracellular)
   Genes: serA [Mpop_0639] or serA [Mpop_2979] or MetaCyc_GHMI_651_MONOMER
   KEGG R01513

7. 2-Phospho-D-glycerate 2,3-phosphomutase, EC 5.4.2.1, 5.4.2.4
   3-phospho-D-glycerate ⇌ 2-phospho-D-glycerate  (intracellular)
   Genes: MPOP_RS12145 [Mpop_2434] or MPOP_RS23760 [Mpop_4807] or MetaCyc_GHMI_1290_MONOMER or MetaCyc_GHMI_1437_MONOMER or MetaCyc_GHMI_2484_MONOMER or MetaCyc_GHMI_4873_MONOMER
   KEGG R01518

8. 2-phospho-D-glycerate hydro-lyase (phosphoenolpyruvate-forming), EC 4.2.1.11
   H2O + phosphoenolpyruvate ⇌ 2-phospho-D-glycerate  (intracellular)
   Genes: eno [Mpop_2907] or MetaCyc_GHMI_2961_MONOMER
   KEGG R00658

9. ATP:(R)-glycerate 2-phosphotransferase, EC 2.7.1.165, 2.7.1.31
   H(+) + 2-phospho-D-glycerate + ADP ⇌ D-glycerate + ATP  (intracellular)
   Genes: MPOP_RS23005 [Mpop_4659] or MetaCyc_GHMI_2921_MONOMER
   KEGG R08572

10. D-Glycerate:NAD+ 2-oxidoreductase, EC 1.1.1.26, 1.1.1.29, 1.1.1.79, 1.1.1.81
   H(+) + NADH(2-) + 3-hydroxypyruvate ⇌ D-glycerate + NAD(+)  (intracellular)
   Genes: MPOP_RS08745 [Mpop_1748] or MPOP_RS14285 [Mpop_2869] or MPOP_RS02450 [Mpop_0491]
   KEGG R01388

11. (S)-malate:NAD+ oxidoreductase, EC 1.1.1.299, 1.1.1.37, 1.1.1.38
   H(+) + NADH(2-) + oxaloacetate ⇌ NAD(+) + (S)-malate  (intracellular)
   Genes: mdh [Mpop_1587] or MetaCyc_GHMI_3176_MONOMER
   KEGG R00342

12. (S)-Malate:CoA ligase (ADP-forming), EC 6.2.1.9
   CoA + ATP + (S)-malate ⇌ (S)-malyl-CoA + ADP + phosphate  (intracellular)
   Genes: MPOP_RS08760 [Mpop_1751] or sucD [Mpop_1752] or MetaCyc_GHMI_1793_MONOMER
   KEGG R01256

13. (3S)-3-carboxy-3-hydroxypropanoyl-CoA glyoxylate-lyase (acetyl-CoA-forming), EC 4.1.3.24
   acetyl-CoA(4-) + glyoxylate ⇌ (S)-malyl-CoA  (intracellular)
   Genes: MPOP_RS08775 [Mpop_1754] or MPOP_RS21690 [Mpop_4390] or MetaCyc_GHMI_1796_MONOMER
   KEGG R00473

14. Formate:NAD+ oxidoreductase, EC 1.2.1.2
   formate + NAD(+) ⇌ NADH(2-) + CO(2)  (intracellular)
   Genes: fdhF [Mpop_0293] or MPOP_RS02275 [Mpop_0457] or fdh3B [Mpop_0458] or MPOP_RS02285 [Mpop_0459] or MPOP_RS18400 [Mpop_3701] or MPOP_RS24300 [Mpop_4912] or MPOP_RS24305 [Mpop_4913] or fdhF [Mpop_4914] or MPOP_RS24315 [Mpop_4915] or MetaCyc_GHMI_295_MONOMER or MetaCyc_GHMI_464_MONOMER or MetaCyc_GHMI_2101_MONOMER or MetaCyc_GHMI_3194_MONOMER or MetaCyc_GHMI_3758_MONOMER or MetaCyc_GHMI_4982_MONOMER
   KEGG R00519

15. phosphate:oxaloacetate carboxy-lyase (adding phosphate;phosphoenolpyruvate-forming), EC 4.1.1.31
   H(+) + oxaloacetate + phosphate ⇌ CO(2) + H2O + phosphoenolpyruvate  (intracellular)
   Genes: MPOP_RS08770 [Mpop_1753] or MPOP_RS24970 [Mpop_5046] or MPOP_RS07975 [Mpop_1593]
   KEGG R00345

16. carbon-monoxide,water:ferredoxin oxidoreductase, EC 1.2.7.4
   CO(2) + reduced ferredoxin ⇌ oxidized ferredoxin + H2O + carbon monoxide(1+)  (intracellular)
   Genes: MPOP_RS06160 [Mpop_1232] or MPOP_RS17700 [Mpop_3560] or MPOP_RS17705 [Mpop_3561]
   KEGG R07157

17. carbon monoxide dehydrogenase/acetyl-CoA synthase (CODH/ACS), EC 1.2.7.4, 1.2.99.2, 2.1.1.245, 2.3.1.-, 2.3.1.169
   H(+) + acetyl-CoA(4-) + 5,6,7,8-tetrahydromethanopterin(3-) ⇌ CoA + 5-methyl-5,6,7,8-tetrahydromethanopterin + carbon monoxide(1+)  (intracellular)
   Genes: MPOP_RS06160 [Mpop_1232] or MPOP_RS17700 [Mpop_3560] or MPOP_RS17705 [Mpop_3561]
   KEGG R09096

18. pyruvate:ferredoxin 2-oxidoreductase (CoA-acetylating), EC 1.2.7.-, 1.2.7.1
   H(+) + CO(2) + reduced ferredoxin + acetyl-CoA(4-) ⇌ CoA + oxidized ferredoxin + pyruvate  (intracellular)
   Genes: lpdA [Mpop_1582] or pdhA [Mpop_2909] or MPOP_RS14500 [Mpop_2910] or MPOP_RS14510 [Mpop_2912] or lpdA [Mpop_2913] or MPOP_RS22540 [Mpop_4561]
   KEGG R01196

19. ATP:pyruvate,water phosphotransferase, EC 2.7.9.2
   H2O + pyruvate + ATP ⇌ 2 H(+) + AMP + phosphoenolpyruvate + phosphate  (intracellular)
   Genes: pyk [Mpop_2866] or pyk [Mpop_4660]
   KEGG R00199

20. Formylmethanofuran:(acceptor) oxidoreductase, EC 1.2.99.5
   4 H(+) + methanofuranate(4-) + CO(2) + AH2 ⇌ N-formylmethanofuran(5-) + H2O + an oxidized electron acceptor  (intracellular)
   Genes: MPOP_RS08885 [Mpop_1775] or MPOP_RS08895 [Mpop_1777] or MPOP_RS08900 [Mpop_1778] or MetaCyc_GHMI_1817_MONOMER or MetaCyc_GHMI_1819_MONOMER
   KEGG R03015

21. Formylmethanofuran:5,6,7,8-tetrahydromethanopterin 5-formyltransferase, EC 2.3.1.101
   H(+) + N-formylmethanofuran(5-) + 5,6,7,8-tetrahydromethanopterin(3-) ⇌ methanofuranate(4-) + N(5)-formyl-5,6,7,8-tetrahydromethanopterin(3-)  (intracellular)
   Genes: fhcD [Mpop_1776] or MetaCyc_GHMI_1818_MONOMER
   KEGG R03390

22. R08060, EC 1.2.99.5
   N-formylmethanofuran(5-) + H2O ⇌ methanofuranate(4-) + formate  (intracellular)
   Genes: MPOP_RS08885 [Mpop_1775] or MPOP_RS08895 [Mpop_1777] or MPOP_RS08900 [Mpop_1778]
   KEGG R08060

23. formate:NADP+ oxidoreductase, EC 1.2.1.2, 1.2.1.43
   formate + NADP(+) ⇌ CO(2) + NADPH  (intracellular)
   Genes: fdhF [Mpop_0293] or MPOP_RS02275 [Mpop_0457] or fdh3B [Mpop_0458] or MPOP_RS02285 [Mpop_0459] or MPOP_RS18400 [Mpop_3701] or MPOP_RS24300 [Mpop_4912] or MPOP_RS24305 [Mpop_4913] or fdhF [Mpop_4914] or MPOP_RS24315 [Mpop_4915] or MetaCyc_GHMI_295_MONOMER or MetaCyc_GHMI_464_MONOMER or MetaCyc_GHMI_3758_MONOMER or MetaCyc_GHMI_4982_MONOMER
   KEGG R00134

24. sulfopyruvate carboxy-lyase, EC 4.1.1.79
   H(+) + 3-sulfonatopyruvate(2-) ⇌ CO(2) + sulfoacetaldehyde  (intracellular)
   Genes: MetaCyc_GHMI_1266_MONOMER
   KEGG R05774

25. 5,10-Methenyltetrahydromethanopterin 10-hydrolase (decyclizing), EC 3.5.4.27
   H2O + 5,10-(methanylylidene)tetrahydromethanopterin(2-) ⇌ H(+) + N(5)-formyl-5,6,7,8-tetrahydromethanopterin(3-)  (intracellular)
   Genes: mch [Mpop_1782] or MetaCyc_GHMI_1824_MONOMER
   KEGG R03464

26. methanol:NAD+ oxidoreductase, EC 1.1.1.244
   H(+) + NADH(2-) + formaldehyde ⇌ methanol + NAD(+)  (intracellular)
   Genes: MPOP_RS01465 [Mpop_0297] or MPOP_RS01810 [Mpop_0365] or MPOP_RS16940 [Mpop_3405] or MPOP_RS22875 [Mpop_4629] or MPOP_RS22890 [Mpop_4632] or MPOP_RS22840 [Mpop_4622] or MPOP_RS22845 [Mpop_4623] or MPOP_RS22850 [Mpop_4624] or MPOP_RS22855 [Mpop_4625] or MPOP_RS22860 [Mpop_4626] or moxG [Mpop_4630] or moxJ [Mpop_4631] or MetaCyc_GHMI_4693_MONOMER
   KEGG R00605

27. methanol:ferricytochrome-c oxidoreductase, EC 1.1.2.7
   2 H(+) + 2 ferrocytochrome c + formaldehyde ⇌ methanol + 2 ferricytochrome c  (intracellular)
   Genes: MPOP_RS22840 [Mpop_4622] or MPOP_RS22845 [Mpop_4623] or MPOP_RS22850 [Mpop_4624] or MPOP_RS22855 [Mpop_4625] or MPOP_RS22860 [Mpop_4626] or MPOP_RS22875 [Mpop_4629] or moxG [Mpop_4630] or moxJ [Mpop_4631] or MPOP_RS22890 [Mpop_4632] or MPOP_RS01465 [Mpop_0297] or MPOP_RS01810 [Mpop_0365] or MPOP_RS16940 [Mpop_3405]
   KEGG R01146

28. Methanol:oxygen oxidereductase, EC 1.1.3.13
   hydrogen peroxide + formaldehyde ⇌ methanol + dioxygen  (intracellular)
   Genes: MPOP_RS01465 [Mpop_0297] or MPOP_RS01810 [Mpop_0365] or MPOP_RS16940 [Mpop_3405] or MPOP_RS22875 [Mpop_4629] or MPOP_RS22890 [Mpop_4632] or MPOP_RS22840 [Mpop_4622] or MPOP_RS22845 [Mpop_4623] or MPOP_RS22850 [Mpop_4624] or MPOP_RS22855 [Mpop_4625] or MPOP_RS22860 [Mpop_4626] or moxG [Mpop_4630] or moxJ [Mpop_4631]
   KEGG R00608

29. O-phospho-L-serine phosphohydrolase, EC 3.1.3.2, 3.1.3.26, 3.1.3.3, 3.1.3.8
   H2O + O-phospho-L-serine ⇌ L-serine + phosphate  (intracellular)
   Genes: serB [Mpop_2777] or MetaCyc_GHMI_2829_MONOMER
   KEGG R00582

30. L-Serine:glyoxylate aminotransferase, EC 2.6.1.45
   L-serine + glyoxylate ⇌ glycine + 3-hydroxypyruvate  (intracellular)
   Genes: MPOP_RS08740 [Mpop_1747] or MPOP_RS23295 [Mpop_4717] or glyA [Mpop_3366] or MetaCyc_GHMI_4782_MONOMER
   KEGG R00588

31. 5,10-Methylenetetrahydrofolate:glycine hydroxymethyltransferase, EC 2.1.2.1
   (6R)-5,10-methylenetetrahydrofolate + H2O + glycine ⇌ L-serine + (6S)-5,6,7,8-tetrahydrofolate  (intracellular)
   Genes: glyA [Mpop_3366] or gcvT [Mpop_0779] or MetaCyc_GHMI_5263_MONOMER or MetaCyc_GHMI_3422_MONOMER
   KEGG R00945

32. 5,10-methylenetetrahydromethanopterin:glycine hydroxymethyltransferase, EC 2.1.2.-, 2.1.2.1
   H2O + glycine + 5,10-methylenetetrahydromethanopterin(3-) ⇌ L-serine + 5,6,7,8-tetrahydromethanopterin(3-)  (intracellular)
   Genes: glyA [Mpop_3366]
   KEGG R09099

33. R08058, EC 4.3.-.-
   H2O + 5,10-methylenetetrahydromethanopterin(3-) ⇌ formaldehyde + 5,6,7,8-tetrahydromethanopterin(3-)  (intracellular)
   Genes: fae [Mpop_1785] or MetaCyc_GHMI_1486_MONOMER or MetaCyc_GHMI_1827_MONOMER
   KEGG R08058

34. S-(hydroxymethyl)glutathione synthase, EC 4.4.1.22
   formaldehyde + glutathione ⇌ S-(hydroxymethyl)glutathione(1-)  (intracellular)
   KEGG R06982

35. ATP:acetate phosphotransferase, EC 2.7.2.1, 2.7.2.15
   acetyl phosphate(2-) + ADP ⇌ acetate + ATP  (intracellular)
   Genes: MPOP_RS02645 [Mpop_0534] or MetaCyc_GHMI_539_MONOMER
   KEGG R00315

36. Acetate:CoA ligase (AMP-forming), EC 6.2.1.1
   diphosphate(3-) + AMP + acetyl-CoA(4-) ⇌ CoA + acetate + ATP  (intracellular)
   Genes: acs [Mpop_2494] or MPOP_RS24470 [Mpop_4946] or MetaCyc_GHMI_2544_MONOMER
   KEGG R00235

37. acetyl-CoA:phosphate acetyltransferase, EC 2.3.1.8
   CoA + acetyl phosphate(2-) ⇌ acetyl-CoA(4-) + phosphate  (intracellular)
   Genes: MetaCyc_GHMI_770_MONOMER
   KEGG R00230

38. R08059, EC 1.5.1.-
   NADPH + 5,10-(methanylylidene)tetrahydromethanopterin(2-) ⇌ NADP(+) + 5,10-methylenetetrahydromethanopterin(3-)  (intracellular)
   Genes: mtdB [Mpop_1780] or MetaCyc_GHMI_1822_MONOMER
   KEGG R08059

39. 5,10-Methylenetetrahydromethanopterin:coenzyme-F420 oxidoreductase, EC 1.12.98.2, 1.5.99.9
   H(+) + reduced coenzyme F420 + 5,10-(methanylylidene)tetrahydromethanopterin(2-) ⇌ 2 H(+) + coenzyme gamma-F420-2(4-) + 5,10-methylenetetrahydromethanopterin(3-)  (intracellular)
   Genes: mtdB [Mpop_1780]
   KEGG R04456

40. hydrogen:N5,N10-methenyltetraydromethanopterin oxidoreductase, EC 1.12.98.2, 1.5.99.9
   H(+) + 5,10-methylenetetrahydromethanopterin(3-) ⇌ 5,10-(methanylylidene)tetrahydromethanopterin(2-) + H2  (intracellular)
   Genes: MetaCyc_GHMI_1822_MONOMER
   KEGG R04455